One subsystem of filtered-Reactions.tbl (DriesClose/Validation-PaRMMoSaHN), a genome-scale metabolic model of an organism or community that the file does not name: 21 reactions and 7 genes.

reaction | equation | compartment | EC | gene rule | PMID
L-Leucine:2-oxoglutarate aminotransferase | 2-Oxoglutarate + L-Leucine <=> L-Glutamate + 4MOP | cytosol | 2.6.1.42 | HFBJIN_05660 | -
L-Valine:2-oxoglutarate aminotransferase | 2-Oxoglutarate + L-Valine <=> L-Glutamate + 3-Methyl-2-oxobutanoate | cytosol | 2.6.1.42 | HFBJIN_05660 | -
L-Isoleucine:2-oxoglutarate aminotransferase | 2-Oxoglutarate + L-Isoleucine <=> L-Glutamate + 3MOP | cytosol | 2.6.1.42 | HFBJIN_05660 | -
(R)-2,3-Dihydroxy-3-methylbutanoate:NADP+ oxidoreductase (isomerizing) | NADP + (2R)-2,3-dihydroxy-3-methylbutanoate <=> H+ + NADPH + (2S)-2-hydroxy-2-methyl-3-oxobutanoate | cytosol | 1.1.1.86, 1.1.1.89 | HFBJIN_01285 | -
(S)-2-Acetolactate pyruvate-lyase (carboxylating) | TPP + (2S)-2-hydroxy-2-methyl-3-oxobutanoate <=> Pyruvate + 2-Hydroxyethyl-ThPP | cytosol | 2.2.1.6, 4.1.3.18 | HFBJIN_01280 or HFBJIN_13655 or HFBJIN_14845 | -
pyruvate:pyruvate acetaldehydetransferase (decarboxylating) | H+ + 2 Pyruvate => CO2 + ALCTT | cytosol | 2.2.1.6, 4.1.3.18 | HFBJIN_01280 or HFBJIN_13655 or HFBJIN_14845 | -
2-Acetolactate pyruvate-lyase (carboxylating) | ALCTT + TPP <=> Pyruvate + 2-Hydroxyethyl-ThPP | cytosol | 2.2.1.6, 4.1.3.18 | HFBJIN_01280 or HFBJIN_13655 or HFBJIN_14845 | -
pyruvate:thiamin diphosphate acetaldehydetransferase (decarboxylating) | H+ + Pyruvate + TPP => CO2 + 2-Hydroxyethyl-ThPP | cytosol | 2.2.1.6, 4.1.3.18 | HFBJIN_01280 or HFBJIN_13655 or HFBJIN_14845 | -
(S)-2-Aceto-2-hydroxybutanoate pyruvate-lyase (carboxylating) | 2-Hydroxyethyl-ThPP + 2-Oxobutyrate <=> TPP + 2-Aceto-2-hydroxybutanoate | cytosol | 2.2.1.6, 4.1.3.18 | HFBJIN_01280 or HFBJIN_13655 or HFBJIN_14845 | -
(S)-2-Aceto-2-hydroxybutanoate:NADP+ oxidoreductase (isomerizing) | 2-Aceto-2-hydroxybutanoate <=> (R)-3-Hydroxy-3-methyl-2-oxopentanoate | cytosol | 1.1.1.86, 1.1.1.89 | HFBJIN_01285 | -
(R)-2,3-Dihydroxy-3-methylpentanoate:NADP+ oxidoreductase (isomerizing) | NADP + 2,3-Dihydroxy-3-methylvalerate <=> H+ + NADPH + (R)-3-Hydroxy-3-methyl-2-oxopentanoate | cytosol | 1.1.1.86, 1.1.1.89 | HFBJIN_01285 | -
ketol-acid reductoisomerase (2-Acetolactate) | H+ + NADPH + 2-Aceto-2-hydroxybutanoate <=> NADP + 2,3-Dihydroxy-3-methylvalerate | cytosol | 1.1.1.86, 1.1.1.89 | HFBJIN_01285 | -
(R)-2,3-Dihydroxy-3-methylpentanoate hydro-lyase | 2,3-Dihydroxy-3-methylvalerate => H2O + 3MOP | cytosol | 4.2.1.9 | HFBJIN_08160 or HFBJIN_20810 | -
dihydroxy-acid dehydratase (2,3-dihydroxy-3-methylpentanoate) | 2,3-Dihydroxy-3-methylvalerate => H2O + (R)-2-Oxo-3-methylpentanoate | cytosol | 4.2.1.9 | HFBJIN_08160 or HFBJIN_20810 | -
pyruvate:2-oxobutanoate acetaldehydetransferase (decarboxylating) | H+ + Pyruvate + 2-Oxobutyrate => CO2 + 2-Aceto-2-hydroxybutanoate | cytosol | 2.2.1.6, 4.1.3.18 | HFBJIN_01280 or HFBJIN_13655 or HFBJIN_14845 | -
pyruvate:pyruvate acetaldehydetransferase (decarboxylating) | H+ + 2 Pyruvate => CO2 + (2S)-2-hydroxy-2-methyl-3-oxobutanoate | cytosol | 2.2.1.6, 4.1.3.18 | HFBJIN_01280 or HFBJIN_13655 or HFBJIN_14845 | -
(S)-2-Acetolactate methylmutase | (2S)-2-hydroxy-2-methyl-3-oxobutanoate <=> 2-Oxo-3-hydroxyisovalerate | cytosol | 1.1.1.86, 1.1.1.89 | HFBJIN_01285 | -
(R)-2,3-Dihydroxy-3-methylbutanoate:NADP+ oxidoreductase (isomerizing) | NADP + 2,3-Dihydroxy-isovalerate <=> H+ + NADPH + 2-Oxo-3-hydroxyisovalerate | cytosol | 1.1.1.86, 1.1.1.89 | HFBJIN_01285 | -
2,3-Dihydroxy-3-methylbutanoate:NADP+ oxidoreductase (isomerizing) | H+ + ALCTT + NADPH => NADP + 2,3-Dihydroxy-isovalerate | cytosol | 1.1.1.86, 1.1.1.89 | HFBJIN_01285 | -
2,3-Dihydroxy-3-methylbutanoate hydro-lyase | 2,3-Dihydroxy-isovalerate => H2O + 3-Methyl-2-oxobutanoate | cytosol | 4.2.1.9 | HFBJIN_08160 or HFBJIN_20810 | -
(R)-2,3-Dihydroxy-3-methylbutanoate hydro-lyase | (2R)-2,3-dihydroxy-3-methylbutanoate => H2O + 3-Methyl-2-oxobutanoate | cytosol | 4.2.1.9 | HFBJIN_08160 or HFBJIN_20810 | -

Subsystem: L-isoleucine biosynthesis III